Atrazine degradation - Rhizobium sp. Pop5
KEGG pathway rhip00791
Organism: Rhizobium sp. Pop5 (Prokaryotes > Bacteria > Alphaproteobacteria > Rhizobium)
Derived from the reference map by orthology, which does not show that the pathway is active here.
Only part of this genome's gene assignments is listed here.
Class: Metabolism > Xenobiotics biodegradation and metabolism

Reactions
* Urea => CO2. Urea + H2O <=> CO2 + 2 Ammonia (R00131, EC 3.5.1.5). Catalysed by urease subunit alpha: ureC (NE852_17370).
* Urea-1-carboxylate => CO2. Urea-1-carboxylate + H2O <=> 2 CO2 + 2 Ammonia (R00005, EC 3.5.1.54). Catalysed by allophanate hydrolase: atzF (NE852_03500).
* Urea => HCO3-. Urea + 2 H2O <=> HCO3- + 2 Ammonia (R13420, EC 3.5.1.5). Catalysed by urease subunit alpha: ureC.
* Hydroxyatrazine => N-Isopropylammelide. Hydroxyatrazine + H2O <=> N-Isopropylammelide + Ethylamine (R05559, EC 3.5.4.43). Catalysed by hydroxydechloroatrazine ethylaminohydrolase: NE852_28675.
* 2-Chloro-4-hydroxy-6-amino-1,3,5-triazine => Ammelide. 2-Chloro-4-hydroxy-6-amino-1,3,5-triazine + H2O <=> Ammelide + Hydrochloric acid (R06966, EC 3.5.4.43). Catalysed by hydroxydechloroatrazine ethylaminohydrolase: NE852_28675.
